AGORA 1.03 Lactobacillus johnsonii DPC 6026: Valine, leucine, and isoleucine metabolism
Organism: Lactobacillus johnsonii DPC 6026
8 reactions and 2 genes.

1. 2-Acetolactate pyruvate-lyase (carboxylating) (ACLS_b), EC 2.2.1.6
   (S)-2-Acetolactate + Thiamine diphosphate ⇌ Hydroxy ethyl Thiamin diphosphate + pyruvate  (cytosol)
   Genes: 909954.6.peg.1094

2. pyruvatethiamin diphosphate acetaldehydetransferase (ACLS_a)
   proton + pyruvate + Thiamine diphosphate → carbon dioxide + Hydroxy ethyl Thiamin diphosphate  (cytosol)
   Genes: 909954.6.peg.1094

3. Isoleucine Transaminase (ILETA), EC 2.6.1.42
   2-Oxoglutarate + L-isoleucine ⇌ 3-methyl-2-oxopentanoate + L-glutamate(1-)  (cytosol)

4. 2-oxoisovalerate dehydrogenase (acylating; 3-methyl-2-oxopentanoate) (OIVD3), EC 1.2.1, 1.2.1.25
   3-methyl-2-oxopentanoate + Coenzyme A + Nicotinamide adenine dinucleotide → 2-methylbutanoyl-CoA(4-) + carbon dioxide + Nicotinamide adenine dinucleotide - reduced  (cytosol)

5. Leucine Transaminase (LEUTA), EC 2.6.1.42, 2.6.1.6, 2.6.1.67
   2-Oxoglutarate + L-leucine ⇌ 4-methyl-2-oxopentanoate + L-glutamate(1-)  (cytosol)

6. 2-oxoisovalerate dehydrogenase (acylating; 4-methyl-2-oxopentaoate) (OIVD1r), EC 1.2.1, 1.2.1.25
   4-methyl-2-oxopentanoate + Coenzyme A + Nicotinamide adenine dinucleotide ⇌ carbon dioxide + Isovaleryl-CoA + Nicotinamide adenine dinucleotide - reduced  (cytosol)

7. 2-Methylacetyl-CoA thiolase (MACCOAT), EC 2.3.1.16, 2.3.1.9
   2-methylacetoacetyl-CoA(4-) + Coenzyme A → Acetyl-CoA + Propanoyl-CoA  (cytosol)
   Genes: 909954.6.peg.1414

8. 2-oxoisovalerate dehydrogenase (acylating; 3-methyl-2-oxobutanoate) (OIVD2), EC 1.2.1.25
   3-methyl-2-oxobutanoate + Coenzyme A + Nicotinamide adenine dinucleotide → carbon dioxide + isobutyryl-CoA(4-) + Nicotinamide adenine dinucleotide - reduced  (cytosol)